Citric acid cycle in Enterococcus faecalis B1933
Subsystem of AGORA2 Enterococcus faecalis B1933, a genome-scale metabolic model of Enterococcus faecalis B1933, version 2.01. It holds 4 reactions and 6 genes.

- Citrate -> Acetate + Oxaloacetate in the cytosol. Citrate Lyase (EC 4.1.3.6), encoded by SO9_RS04105 or SO9_RS04100 or SO9_RS04110. Rhea 10763; KEGG R00362; MetaNetX MNXR96731.
- L-malate + Nicotinamide adenine dinucleotide <-> proton + Nicotinamide adenine dinucleotide - reduced + Oxaloacetate in the cytosol. Malate Dehydrogenase (EC 1.1.1.299, 1.1.1.37), encoded by 1157383.3.246_38.peg or 1157383.3.630_38.peg. Rhea 21435; KEGG R00342; MetaNetX MNXR101439.
- Fumarate + Ubiquinol-8 -> Ubiquinone-8 + Succinate in the cytosol. fumarate reductase (EC 1.3.99.1), no gene assigned.
- Flavin adenine dinucleotide oxidized + Succinate <-> Flavin adenine dinucleotide reduced + Fumarate in the cytosol. succinate dehydrogenase (EC 1.3.5.2), encoded by SO9_RS16455. MetaNetX MNXR82874.

Genes: SO9_RS04105, SO9_RS04100, SO9_RS04110, 1157383.3.246_38.peg, 1157383.3.630_38.peg, SO9_RS16455